Model Exported from COBRA Toolbox (pwendering/COMMIT), a genome-scale metabolic model of an organism or community that the file does not name: subsystems with one or two reactions
The model file names no subsystems; reactions are grouped by the subsystem or pathway that their identifiers have in BiGG, VMH, KEGG or MetaCyc, so a group may be only a fragment of its pathway.

1. RXN-19229_c
   2 S-Adenosyl-L-methionine + L-Tyrosine + 4-(1-D-Ribitylamino)-5-aminouracil -> 2 H+ + Iminoglycine + 5'-Deoxyadenosine + L-Methionine + 5-amino-5-(4-hydroxybenzyl)-6-(D-ribitylimino)-5,6-dihydrouracil  (cytosol)
   Genes: Soil777|Soil777.peg.1390 or Soil777|Soil777.peg.4524
2. RXN-19230_c
   2 S-Adenosyl-L-methionine + 5-amino-5-(4-hydroxybenzyl)-6-(D-ribitylimino)-5,6-dihydrouracil -> H+ + 2 Ammonium + 7,8-Didemethyl-8-hydroxy-5-deazariboflavin + 5'-Deoxyadenosine + L-Methionine  (cytosol)
   Genes: Soil777|Soil777.peg.1390 or Soil777|Soil777.peg.4524
Subsystem: factor 420 biosynthesis

1. RXN-18529_c
   CoB-CoM heterodisulfide + 2 Formate + 4 Oxidized ferredoxin -> 2 CO2 + coenzyme M + coenzyme B + 4 Reduced ferredoxin  (cytosol)
   Genes: Soil777|Soil777.peg.983
Subsystem: coenzyme B/coenzyme M regeneration V (formate-dependent)

1. (S)-Lactate:oxygen 2-oxidoreductase(decarboxylating)
   L-Lactate + O2 -> CO2 + H2O + Acetate  (cytosol)
   Genes: Soil777|Soil777.peg.776
Subsystem: Pyruvate metabolism

1. Butanoate:CoA ligase (AMP-forming)
   CoA + ATP + Butyrate -> Diphosphate + AMP + Butanoyl-CoA  (cytosol)
   Genes: Soil777|Soil777.peg.2237
Subsystem: Butanoate metabolism

1. L-Aspartate-4-semialdehyde:NAD+ oxidoreductase
   H2O + L-Aspartate 4-semialdehyde + NAD+ -> 2 H+ + NADH + L-Aspartate  (cytosol)
   Genes: Soil777|Soil777.peg.3621 or Soil777|Soil777.peg.3380 or Soil777|Soil777.peg.3557
Subsystem: ectoine degradation